Cardiolipin Biosynthesis CL(10:0/a-13:0/25:0/a-25:0) (SMP0179338, PW181030)

Organism: Homo sapiens
Category: Metabolic

Description:
Cardiolipin (CL) is an important component of the inner mitochondrial membrane where it constitutes about 20% of the total lipid composition. It is essential for the optimal function of numerous enzymes that are involved in mitochondrial energy metabolism (Wikipedia). Cardiolipin biosynthesis occurs mainly in the mitochondria, but there also exists an alternative synthesis route for CDP-diacylglycerol that takes place in the endoplasmic reticulum. This second route may supplement this pathway. All membrane-localized enzymes are coloured dark green in the image. First, dihydroxyacetone phosphate (or glycerone phosphate) from glycolysis is used by the cytosolic enzyme glycerol-3-phosphate dehydrogenase [NAD(+)] to synthesize sn-glycerol 3-phosphate. Second, the mitochondrial outer membrane enzyme glycerol-3-phosphate acyltransferase esterifies an acyl-group to the sn-1 position of sn-glycerol 3-phosphate to form 1-acyl-sn-glycerol 3-phosphate (lysophosphatidic acid or LPA). Third, the enzyme 1-acyl-sn-glycerol-3-phosphate acyltransferase converts LPA into phosphatidic acid (PA or 1,2-diacyl-sn-glycerol 3-phosphate) by esterifying an acyl-group to the sn-2 position of the glycerol backbone. PA is then transferred to the inner mitochondrial membrane to continue cardiolipin synthesis. Fourth, magnesium-dependent phosphatidate cytidylyltransferase catalyzes the conversion of PA into CDP-diacylglycerol. Fifth, CDP-diacylglycerol--glycerol-3-phosphate 3-phosphatidyltransferase synthesizes phosphatidylglycerophosphate (PGP). Sixth, phosphatidylglycerophosphatase and protein-tyrosine phosphatase dephosphorylates PGP to form phosphatidylglycerol (PG). Last, cardiolipin synthase catalyzes the synthesis of cardiolipin by transferring a phosphatidyl group from a second CDP-diacylglycerol to PG. It requires a divalent metal cation cofactor.

References:
PMID 16678169, PMID 21173190, PMID 22409430, PMID 16460752, PMID 24549054, PMID 7772607, PMID 14702039, PMID 17974005